Terpenoid backbone biosynthesis in Ligilactobacillus aviarius
Subsystem of Lactobacillus aviarius strain UMNLAv14 (Tjmoutinho/Lactobacillus), a genome-scale metabolic model of Ligilactobacillus aviarius. It holds 9 reactions and 8 genes.
The model file names no subsystems; reactions are grouped by the subsystem or pathway that their identifiers have in BiGG, VMH, KEGG or MetaCyc, so a group may be only a fragment of its pathway.

reaction | equation | compartment | EC | gene rule | PMID
ATP:(R)-mevalonate 5-phosphotransferase | ATP + Mevalonic acid ⇌ ADP + H+ + 5-phosphomevalonate | cytosol | 2.7.1.36 | 1606__SBML_DOT>SBML_DOT__peg_._1445 or 1606__SBML_DOT>SBML_DOT__peg_._120 | -
ATP:(R)-5-phosphomevalonate phosphotransferase | ATP + H+ + 5-phosphomevalonate ⇌ ADP + 5-diphosphomevalonate | cytosol | 2.7.4.2 | 1606__SBML_DOT>SBML_DOT__peg_._1443 | -
ATP:(R)-5-diphosphomevalonate carboxy-lyase (adding ATP; isopentenyl-diphosphate-forming) | ATP + 5-diphosphomevalonate → ADP + Phosphate + CO2 + Isopentenyldiphosphate | cytosol | 4.1.1.33 | 1606__SBML_DOT>SBML_DOT__peg_._1444 | -
Isopentenyl-diphosphate delta3-delta2-isomerase | Isopentenyldiphosphate ⇌ DMAPP | cytosol | 5.3.3.2 | 1606__SBML_DOT>SBML_DOT__peg_._1442 | -
Dimethylallyl-diphosphate:isopentenyl-diphosphate | Isopentenyldiphosphate + DMAPP → PPi + H+ + Geranyldiphosphate | cytosol | 2.5.1.1 | 1606__SBML_DOT>SBML_DOT__peg_._834 | -
Geranyl-diphosphate:isopentenyl-diphosphate geranyltrans-transferase | Isopentenyldiphosphate + Geranyldiphosphate → PPi + H+ + Farnesyldiphosphate | cytosol | 2.5.1.10 | 1606__SBML_DOT>SBML_DOT__peg_._834 or 1606__SBML_DOT>SBML_DOT__peg_._834 | -
Undecaprenyl diphosphate synthase | 8 Isopentenyldiphosphate + Farnesyldiphosphate ⇌ 8 PPi + 8 H+ + Bactoprenyl diphosphate | cytosol | 2.5.1.31 | 1606__SBML_DOT>SBML_DOT__peg_._1266 | -
(2E,6E)-farnesyl-diphosphate:isopentenyl-diphosphate farnesyltranstransferase (adding 3 isopentenyl units) | 3 Isopentenyldiphosphate + Farnesyldiphosphate → 3 PPi + 3 H+ + all-trans-Hexaprenyl diphosphate | cytosol | 2.5.1.83 | - | -
(R)-Mevalonate:NAD+ oxidoreductase (CoA-acetylating) | 2 NAD + CoA + Mevalonic acid ⇌ 2 NADH + 2 H+ + HMG-CoA | cytosol | 1.1.1.88 | 1606__SBML_DOT>SBML_DOT__peg_._645 | -